Amino acids and related molecules in Bradyrhizobium elkanii WSM2783
Subsystem of EMBL GEMs Bradyrhizobium elkanii WSM2783, a genome-scale metabolic model of Bradyrhizobium elkanii WSM2783. It holds 14 reactions and 10 genes.
The model file names no subsystems; reactions are grouped by the subsystem or pathway that their identifiers have in BiGG, VMH, KEGG or MetaCyc, so a group may be only a fragment of its pathway.

1. Arginase (ARGN_1), EC 3.5.3.1
   L-Arginine + H2O → Urea + L Ornithine  (cytosol)
   Genes: WP_028168029.1

2. Ornithine carbamoyltransferase (OCBT_1), EC 2.1.3.3
   Carbamoyl phosphate + L Ornithine ⇌ L-Citrulline + H+ + Phosphate  (cytosol)
   Genes: WP_028163457.1

3. Ornithine transaminase (ORNTA_1), EC 2.6.1.13
   2-Oxoglutarate + L Ornithine → L-Glutamate + L-Glutamate 5-semialdehyde  (cytosol)
   Genes: WP_028165009.1

4. Histidinol phosphate transaminase (HSTPTr), EC 2.6.1.9
   L-Glutamate + 3-(Imidazol-4-yl)-2-oxopropyl phosphate → 2-Oxoglutarate + H+ + L-Histidinol phosphate  (cytosol)
   Genes: WP_028163757.1 or WP_028164785.1

5. Dihydroxy acid dehydratase  2 3 dihydroxy 3 methylpentanoate (DHAD3)
   (R)-2,3-Dihydroxy-3-methylpentanoate → H2O + R 2 Oxo 3 methylpentanoate  (cytosol)
   Genes: WP_028162377.1

6. Isoleucine dehydrogenase (ILEDHr), EC 1.4.1.20, 1.4.1.9
   H2O + L-Isoleucine + NAD+ ⇌ H+ + NADH + Ammonium + R 2 Oxo 3 methylpentanoate  (cytosol)

7. Gamma glutamyltransferase (GGTAe2), EC 3.4.19, 3.4.19.13
   Reduced glutathione + H2O ⇌ Cys-Gly + L-Glutamate  (extracellular space)
   Genes: WP_028167286.1

8. Imidazoleglycerol phosphate dehydratase (IGPDH_1), EC 4.2.1.19
   D-erythro-1-(Imidazol-4-yl)glycerol 3-phosphate + H+ → H2O + 3-(Imidazol-4-yl)-2-oxopropyl phosphate  (cytosol)
   Genes: WP_028164783.1

9. Imidazolonepropionase (IZPN_1), EC 3.5.2, 3.5.2.7
   H2O + 4-Imidazolone-5-propanoate → N-Formimidoyl-L-glutamate  (cytosol)
   Genes: WP_028162049.1

10. Formimidoylglutamase (FGLU_1), EC 3.5.3.8
   H2O + N-Formimidoyl-L-glutamate → L-Glutamate + Formamide  (cytosol)

11. 5 deoxyribos 5 ylhomocysteinase (RHCYS), EC 4.4.1.21
   H2O + S-Ribosyl-L-homocysteine → L-Homocysteine + D-Ribose  (cytosol)

12. O succinylhomoserine lyase  methanethiol (SHSL3), EC 4.2.99.9
   O-Succinyl-L-homoserine + Methanethiol → H+ + L-Methionine + Succinate  (cytosol)

13. L methionine R oxide  H2O2 (METSR_R2)
   Hydrogen peroxide + L-Methionine → H2O + L methionine R oxide  (cytosol)
   Genes: WP_028164527.1

14. L methionine R oxide reductase  trdrd (METSR_R1)
   Reduced thioredoxin + L methionine R oxide → H2O + L-Methionine + Oxidized thioredoxin  (cytosol)
   Genes: WP_028164527.1